A KEGG organism pathway
Organism: Thalassospira sp. B30-1 (Prokaryotes > Bacteria > Alphaproteobacteria > Thalassospira)
Derived from the reference map by orthology, which does not show that the pathway is active here.
Only part of this genome's gene assignments is listed here.

Reactions:
* Daidzin => Daidzein. Daidzin + H2O <=> Daidzein + beta-D-Glucose (R13051, EC 3.2.1.21). Catalysed by beta-glucosidase: IT971_21735.
* Genistin => Genistein. Genistin + H2O <=> Genistein + beta-D-Glucose (R13052, EC 3.2.1.21). Catalysed by beta-glucosidase: IT971_21735.
* Isoquercitrin => Quercetin. Isoquercitrin + H2O <=> Quercetin + beta-D-Glucose (R13065, EC 3.2.1.21). Catalysed by beta-glucosidase: IT971_21735.
* Naringenin 7-O-beta-D-glucoside => Naringenin. Naringenin 7-O-beta-D-glucoside + H2O <=> Naringenin + beta-D-Glucose (R13081, EC 3.2.1.21). Catalysed by beta-glucosidase: IT971_21735.

The pathway described above: Degradation of flavonoids - Thalassospira sp. B30-1
KEGG pathway thad00946
Class: Metabolism > Biosynthesis of other secondary metabolites
